Glycerolipid metabolism in Lactiplantibacillus plantarum
Subsystem of Lactobacillus plantarum strain P76 (Tjmoutinho/Lactobacillus), a genome-scale metabolic model of Lactiplantibacillus plantarum. It holds 4 reactions and 10 genes.
The model file names no subsystems; reactions are grouped by the subsystem or pathway that their identifiers have in BiGG, VMH, KEGG or MetaCyc, so a group may be only a fragment of its pathway.

1. ATP:glycerol 3-phosphotransferase, EC 2.7.1.30
   ATP + Glycerol <=> ADP + H+ + Glycerol-3-phosphate  (cytosol)
   Genes: 1590_._335_._peg_._1121 or 1590_._335_._peg_._1260 or 1590_._335_._peg_._1261

2. Glycerol:NAD+ oxidoreductase, EC 1.1.1.-, 1.1.1.1, 1.1.1.21
   NAD + Glycerol <=> NADH + H+ + D-Glyceraldehyde  (cytosol)
   Genes: 1590_._335_._peg_._1079 or 1590_._335_._peg_._1436 or 1590_._335_._peg_._151 or 1590_._335_._peg_._1891 or 1590_._335_._peg_._766

3. D-Glyceraldehyde:NAD+ oxidoreductase, EC 1.2.1.3
   H2O + NAD + D-Glyceraldehyde => NADH + 2 H+ + Glycerate  (cytosol)
   Genes: 1590_._335_._peg_._831

4. propane-1,3-diol:NAD+ 1-oxidoreductase, EC 1.1.1.202
   NAD + 1,3-Propanediol <=> NADH + H+ + 3-Hydroxypropanal  (cytosol)
   Genes: 1590_._335_._peg_._1435 or 1590_._335_._peg_._1435

Genes: 1590_._335_._peg_._1121, 1590_._335_._peg_._1260, 1590_._335_._peg_._1261, 1590_._335_._peg_._1079, 1590_._335_._peg_._1436, 1590_._335_._peg_._151, 1590_._335_._peg_._1891, 1590_._335_._peg_._766, 1590_._335_._peg_._1435, 1590_._335_._peg_._831